Transport, extracellular in Staphylococcus aureus M0823 (part 1 of 2)
Subsystem of AGORA2 Staphylococcus aureus M0823, a genome-scale metabolic model of Staphylococcus aureus M0823, version 2.01. It holds 190 reactions and 146 genes.

- 2-Oxobutanoate [extracellular space] + H+ [extracellular space] ⇌ 2-Oxobutanoate [cytosol] + H+ [cytosol]. 2-Oxobutanoate transport via proton symport, reversible, no gene assigned.
- Acetaldehyde [extracellular space] ⇌ Acetaldehyde [cytosol]. Acetaldehyde Reversible Transport, no gene assigned.
- N-acetyl-D-glucosamine [extracellular space] + Phosphoenolpyruvate [cytosol] → N-acetyl-D-glucosamine 6-phosphate(2-) [cytosol] + Pyruvate [cytosol]. N-Acetyl-D-glucosamine transport via PEP:Pyr PTS (EC 2.7.1.69), encoded by unknown gene and U3K_RS09225 and (U3K_RS13000 or U3K_RS05360) and (U3K_RS05360 or U3K_RS13000).
- N-acetylneuraminate [extracellular space] + ATP [cytosol] + H2O [cytosol] → N-acetylneuraminate [cytosol] + ADP [cytosol] + H+ [cytosol] + phosphate [cytosol]. N-acetylneuraminic acid uptake via ABC transporter, no gene assigned.
- (R)-Acetoin [extracellular space] ⇌ (R)-Acetoin [cytosol]. R acetoin diffusion, no gene assigned.
- Acetate [extracellular space] ⇌ Acetate [cytosol]. acetate transporter, no gene assigned.
- Adenosine [extracellular space] + H+ [extracellular space] ⇌ Adenosine [cytosol] + H+ [cytosol]. Adenosine Transport Cnt3, encoded by U3K_RS06550.
- 2-Oxoglutarate [extracellular space] + H+ [extracellular space] ⇌ 2-Oxoglutarate [cytosol] + H+ [cytosol]. 2-oxoglutarate reversible transport via symport, encoded by U3K_RS17910.
- L-alanyl-L-aspartate [extracellular space] + ATP [cytosol] + H2O [cytosol] → ADP [cytosol] + L-alanyl-L-aspartate [cytosol] + H+ [cytosol] + phosphate [cytosol]. L-alanyl-L-aspartate transport via ABC system, encoded by (U3K_RS08785 or U3K_RS08765) or (U3K_RS08795 or U3K_RS08755) or (U3K_RS08780 or U3K_RS08760) or U3K_RS16795 or (U3K_RS08770 or U3K_RS08775 or U3K_RS05220).
- L-alanyl-L-glutamine [extracellular space] + ATP [cytosol] + H2O [cytosol] → ADP [cytosol] + L-alanyl-L-glutamine [cytosol] + H+ [cytosol] + phosphate [cytosol]. L-alanyl-L-glutamine transport via ABC system, encoded by (U3K_RS08765 or U3K_RS08785) or (U3K_RS08755 or U3K_RS08795) or (U3K_RS08780 or U3K_RS08760) or U3K_RS16795 or (U3K_RS08775 or U3K_RS08770 or U3K_RS05220).
- L-alanyl-L-glutamate [extracellular space] + ATP [cytosol] + H2O [cytosol] → ADP [cytosol] + L-alanyl-L-glutamate [cytosol] + H+ [cytosol] + phosphate [cytosol]. L-alanyl-L-glutamate transport via ABC system, encoded by (U3K_RS08785 or U3K_RS08765) or (U3K_RS08755 or U3K_RS08795) or (U3K_RS08780 or U3K_RS08760) or U3K_RS16795 or (U3K_RS05220 or U3K_RS08770 or U3K_RS08775).
- L-alanylglycine [extracellular space] + ATP [cytosol] + H2O [cytosol] → ADP [cytosol] + L-alanylglycine [cytosol] + H+ [cytosol] + phosphate [cytosol]. L-alanylglycine transport via ABC system, encoded by (U3K_RS08785 or U3K_RS08765) or (U3K_RS08755 or U3K_RS08795) or (U3K_RS08780 or U3K_RS08760) or U3K_RS16795 or (U3K_RS05220 or U3K_RS08775 or U3K_RS08770).
- L-alanyl-L-histidine [extracellular space] + ATP [cytosol] + H2O [cytosol] → ADP [cytosol] + L-alanyl-L-histidine [cytosol] + H+ [cytosol] + phosphate [cytosol]. L-alanyl-L-histidine transport via ABC system, encoded by (U3K_RS08765 or U3K_RS08785) or (U3K_RS08755 or U3K_RS08795) or (U3K_RS08760 or U3K_RS08780) or U3K_RS16795 or (U3K_RS05220 or U3K_RS08775 or U3K_RS08770).
- L-alanyl-L-leucine [extracellular space] + ATP [cytosol] + H2O [cytosol] → ADP [cytosol] + L-alanyl-L-leucine [cytosol] + H+ [cytosol] + phosphate [cytosol]. L-alanyl-L-leucine transport via ABC system, encoded by (U3K_RS08765 or U3K_RS08785) or (U3K_RS08795 or U3K_RS08755) or (U3K_RS08760 or U3K_RS08780) or U3K_RS16795 or (U3K_RS05220 or U3K_RS08775 or U3K_RS08770).
- L-alanine [extracellular space] ⇌ L-alanine [cytosol]. Transport of Alanine via Pat4, encoded by 1158699.3.1722.peg or 1158699.3.2453.peg.
- L-alanyl-L-threonine [extracellular space] + ATP [cytosol] + H2O [cytosol] → ADP [cytosol] + L-alanyl-L-threonine [cytosol] + H+ [cytosol] + phosphate [cytosol]. L-alanyl-L-threonine transport via ABC system, encoded by (U3K_RS08785 or U3K_RS08765) or (U3K_RS08755 or U3K_RS08795) or (U3K_RS08760 or U3K_RS08780) or U3K_RS16795 or (U3K_RS05220 or U3K_RS08770 or U3K_RS08775).
- L-alanine [extracellular space] + H+ [extracellular space] → L-alanine [cytosol] + H+ [cytosol]. L-alanine transport in via proton symport, encoded by U3K_RS10970.
- L-alanine [extracellular space] + Sodium [extracellular space] → L-alanine [cytosol] + Sodium [cytosol]. Alanine-Sodium Symporter, encoded by U3K_RS08880.
- Arbutin [extracellular space] + Phosphoenolpyruvate [cytosol] → Arbutin 6-phosphate [cytosol] + Pyruvate [cytosol]. arbutin transport via PEP:Pyr PTS, encoded by unknown genes and U3K_RS09225 and unknown gene.
- L-arabinose [extracellular space] + ATP [cytosol] + H2O [cytosol] → ADP [cytosol] + L-arabinose [cytosol] + H+ [cytosol] + phosphate [cytosol]. L-arabinose transport via ABC system (EC 3.6.3.17), encoded by U3K_RS05105.
- L-arginine [extracellular space] + ATP [cytosol] + H2O [cytosol] → ADP [cytosol] + L-arginine [cytosol] + H+ [cytosol] + phosphate [cytosol]. L-arginine transport via ABC system (EC 3.6.3.21), encoded by 1158699.3.1879_30.peg.
- L-arginine [extracellular space] + Ornithine [cytosol] ⇌ L-arginine [cytosol] + Ornithine [extracellular space]. Y+Lat2 Utilized Transport, encoded by 1158699.3.1084.peg or 1158699.3.23.peg or 1158699.3.2644.peg.
- Arsenobetaine [extracellular space] + ATP [cytosol] + H2O [cytosol] → ADP [cytosol] + Arsenobetaine [cytosol] + H+ [cytosol] + phosphate [cytosol]. arsenobetaine transport in via ABC system, encoded by unknown genes and U3K_RS07540.
- Arsenobetaine [extracellular space] + H+ [extracellular space] ⇌ Arsenobetaine [cytosol] + H+ [cytosol]. arsenobetaine transport in via proton symport, encoded by U3K_RS10935 or U3K_RS15440.
- arsenite [extracellular space] ⇌ arsenite [cytosol]. arsenite transport via diffusion, encoded by U3K_RS13225.
- arsenate [extracellular space] ⇌ arsenate [cytosol]. Arsenate transport via permease, encoded by U3K_RS13225.
- L-aspartate [extracellular space] + H+ [extracellular space] ⇌ L-aspartate [cytosol] + H+ [cytosol]. L-aspartate reversible transport via proton symport, encoded by U3K_RS16385.
- ATP [cytosol] + Biotin [extracellular space] + H2O [cytosol] → ADP [cytosol] + Biotin [cytosol] + H+ [cytosol] + phosphate [cytosol]. Biotin transport via ABC system, no gene assigned.
- Benzamide [extracellular space] + H+ [extracellular space] ⇌ Benzamide [cytosol] + H+ [cytosol]. Benzamide transport via proton symport, no gene assigned.
- benzoate [cytosol] → benzoate [extracellular space]. beta-glucuronidase reaction product export Benzoate, no gene assigned.
- calcium(2+) [extracellular space] + H+ [cytosol] → calcium(2+) [cytosol] + H+ [extracellular space]. Calcium transport via proton antiport, irreversible, no gene assigned.
- ATP [cytosol] + Cadmium [cytosol] + H2O [cytosol] → ADP [cytosol] + Cadmium [extracellular space] + H+ [cytosol] + phosphate [cytosol]. cadmium transport out via ABC system (EC 3.6.3.3, 3.6.3.46), encoded by U3K_RS17235.
- ATP [cytosol] + L-cysteinylglycine [extracellular space] + H2O [cytosol] → ADP [cytosol] + L-cysteinylglycine [cytosol] + H+ [cytosol] + phosphate [cytosol]. L-cysteinylglycine transport via ABC system, encoded by (U3K_RS08765 or U3K_RS08785) or (U3K_RS08795 or U3K_RS08755) or (U3K_RS08780 or U3K_RS08760) or U3K_RS16795 or (U3K_RS05220 or U3K_RS08770 or U3K_RS08775).
- ATP [cytosol] + Choline [extracellular space] + H2O [cytosol] → ADP [cytosol] + Choline [cytosol] + H+ [cytosol] + phosphate [cytosol]. choline transport via ABC system, encoded by (U3K_RS16705 and U3K_RS16690 and U3K_RS16700 and U3K_RS16695) or U3K_RS07545.
- Choline [extracellular space] + H+ [extracellular space] ⇌ Choline [cytosol] + H+ [cytosol]. choline transport via proton symport, reversible, encoded by U3K_RS17515.
- ATP [cytosol] + Choline sulfate [extracellular space] + H2O [cytosol] → ADP [cytosol] + Choline sulfate [cytosol] + H+ [cytosol] + phosphate [cytosol]. Choline ABC transport, encoded by U3K_RS16700 and U3K_RS16695 and U3K_RS16690 and U3K_RS16705.
- CO2 [extracellular space] ⇌ CO2 [cytosol]. CO2 Transporter via Diffusion, no gene assigned.
- Co2+ [cytosol] ⇌ Co2+ [extracellular space]. cobalt transport in/out via permease (no H+), encoded by U3K_RS16355 or U3K_RS16205.
- ATP [cytosol] + L-Carnitine [extracellular space] + H2O [cytosol] → ADP [cytosol] + L-Carnitine [cytosol] + H+ [cytosol] + phosphate [cytosol]. L-carnitine transport via ABC system, encoded by U3K_RS16690 and U3K_RS16705 and U3K_RS16700 and U3K_RS16695.
- ATP [cytosol] + crotonobetaine [extracellular space] + H2O [cytosol] → ADP [cytosol] + crotonobetaine [cytosol] + H+ [cytosol] + phosphate [cytosol]. Crotono-betaine ABC transport, encoded by U3K_RS07540 and unknown genes.
- ATP [cytosol] + L-cysteine [extracellular space] + H2O [cytosol] → ADP [cytosol] + L-cysteine [cytosol] + H+ [cytosol] + phosphate [cytosol]. L-cysteine transport via ABC system (EC 3.6.3.21), encoded by U3K_RS16535.
- Cytidine [extracellular space] + H+ [extracellular space] → Cytidine [cytosol] + H+ [cytosol]. cytidine transport in via proton symport, encoded by U3K_RS06550.
- Cytidine [extracellular space] + Sodium [extracellular space] → Cytidine [cytosol] + Sodium [cytosol]. Cytidine Transport in via Sodium Symport, encoded by U3K_RS05585.
- Diacetyl [cytosol] + H+ [extracellular space] → Diacetyl [extracellular space] + H+ [cytosol]. diacetyl transport out via proton antiport, no gene assigned.
- 2-deoxyadenosine [extracellular space] + H+ [extracellular space] ⇌ 2-deoxyadenosine [cytosol] + H+ [cytosol]. deoxyadenosine transport in via proton symport reversible, encoded by unknown gene and U3K_RS06550.
- D-alanine [extracellular space] + H+ [extracellular space] ⇌ D-alanine [cytosol] + H+ [cytosol]. D-Alanine Transport via Proton Symport, encoded by (U3K_RS12855 or U3K_RS16655) or U3K_RS10970 or (unknown gene and (U3K_RS12855 or U3K_RS16655)).
- Deoxycytidine [extracellular space] + H+ [extracellular space] ⇌ Deoxycytidine [cytosol] + H+ [cytosol]. deoxycytidine transport in via proton symport reversible, encoded by U3K_RS06550.
- ATP [cytosol] + Gemcitabine [extracellular space] + H2O [cytosol] → ADP [cytosol] + Gemcitabine [cytosol] + H+ [cytosol] + phosphate [cytosol]. Gemcitabine (2,2-difluorodeoxycytidine) Purine nucleoside ABC transporter, no gene assigned.
- 2,2-Difluorodeoxyuridine [cytosol] → 2,2-Difluorodeoxyuridine [extracellular space]. 2,2-Difluorodeoxyuridine export, no gene assigned.
- Deoxyguanosine [extracellular space] + H+ [extracellular space] → Deoxyguanosine [cytosol] + H+ [cytosol]. deoxyguanosine transport in via proton symport, encoded by U3K_RS06550.
- Deoxyinosine [extracellular space] + H+ [extracellular space] → Deoxyinosine [cytosol] + H+ [cytosol]. deoxyinosine transport in via proton symport, encoded by U3K_RS06550.
- ATP [cytosol] + 2-deoxy-D-ribose [extracellular space] + H2O [cytosol] → ADP [cytosol] + 2-deoxy-D-ribose [cytosol] + H+ [cytosol] + phosphate [cytosol]. Deoxyribose transport via ABC system, encoded by unknown genes and U3K_RS05380 and unknown gene.
- H+ [extracellular space] + D-serine [extracellular space] ⇌ H+ [cytosol] + D-serine [cytosol]. d_Serine transport via proton symport, encoded by U3K_RS12855 or U3K_RS16655.
- Deoxyuridine [extracellular space] + H+ [extracellular space] → Deoxyuridine [cytosol] + H+ [cytosol]. deoxyuridine transport in via proton symport, encoded by U3K_RS06550.
- H+ [extracellular space] + D-lactate [extracellular space] ⇌ H+ [cytosol] + D-lactate [cytosol]. D-Lactate Transport via Proton Symport, no gene assigned.
- Ethanol [extracellular space] + H+ [extracellular space] ⇌ Ethanol [cytosol] + H+ [cytosol]. ethanol reversible transport via proton symport, no gene assigned.
- L-Fucose 1-phosphate [extracellular space] + 2 phosphate [cytosol] ⇌ L-Fucose 1-phosphate [cytosol] + 2 phosphate [extracellular space]. Fucose 1-phosphate transport via phosphate antiport, encoded by U3K_RS05145.
- ATP [cytosol] + Fe2+ [extracellular space] + H2O [cytosol] → ADP [cytosol] + Fe2+ [cytosol] + H+ [cytosol] + phosphate [cytosol]. iron (II) transport via ABC system, encoded by U3K_RS17360 or U3K_RS17200.
- ATP [cytosol] + Fe3+ [extracellular space] + H2O [cytosol] → ADP [cytosol] + Fe3+ [cytosol] + H+ [cytosol] + phosphate [cytosol]. iron (III) transport via ABC system (EC 3.6.3.30), no gene assigned.
- Fe3+ [extracellular space] → Fe3+ [cytosol]. iron III transport, encoded by U3K_RS05730 and U3K_RS05735.
- ATP [cytosol] + Ferrichrome [extracellular space] + H2O [cytosol] → ADP [cytosol] + Ferrichrome [cytosol] + H+ [cytosol] + phosphate [cytosol]. Ferrichrome transport via ABC module, encoded by (U3K_RS07610 and (U3K_RS07595 or U3K_RS07600) and U3K_RS07605) or (unknown gene and U3K_RS07175 and unknown genes or (U3K_RS15390 and U3K_RS15395) or (U3K_RS04620 or U3K_RS09000 or U3K_RS15400).
- ATP [cytosol] + 2 Citrate [extracellular space] + Fe3+ [extracellular space] + H2O [cytosol] → ADP [cytosol] + 2 Citrate [cytosol] + Fe3+ [cytosol] + H+ [cytosol] + phosphate [cytosol]. iron (III) dicitrate transport via ABC system, encoded by U3K_RS06990.
- ATP [cytosol] + Folate [cytosol] + H2O [cytosol] → ADP [cytosol] + Folate [extracellular space] + H+ [cytosol] + phosphate [cytosol]. Folate Transport by ABCa11, encoded by 1158699.3.2237_27.peg.
- Formate [extracellular space] + H+ [extracellular space] ⇌ Formate [cytosol] + H+ [cytosol]. formate transport in via proton symport, encoded by U3K_RS05545 or U3K_RS16480.
- D-Fructose [extracellular space] + Phosphoenolpyruvate [cytosol] → D-Fructose 1-phosphate [cytosol] + Pyruvate [cytosol]. D-fructose transport via PEP:Pyr PTS, encoded by U3K_RS07435 and unknown gene and U3K_RS07435 and U3K_RS09225 and U3K_RS07435.
- D-Glucose 6-phosphate [extracellular space] + 2 phosphate [cytosol] → D-Glucose 6-phosphate [cytosol] + 2 phosphate [extracellular space]. Glucose-6-phosphate transport via phosphate antiport, encoded by U3K_RS05145.
- galactitol [extracellular space] + Phosphoenolpyruvate [cytosol] → Galactitol 1-phosphate [cytosol] + Pyruvate [cytosol]. Galactitol transport via PEP:Pyr PTS, encoded by unknown gene and U3K_RS05260 and U3K_RS05265 and U3K_RS09225 and U3K_RS05270.
- ATP [cytosol] + D-Galactose [extracellular space] + H2O [cytosol] → ADP [cytosol] + D-Galactose [cytosol] + H+ [cytosol] + phosphate [cytosol]. D-galactose transport via ABC system (EC 3.6.3.17), no gene assigned.
- D-Glucosamine [extracellular space] + Phosphoenolpyruvate [cytosol] → D-Glucosamine 6-phosphate [cytosol] + Pyruvate [cytosol]. D-glucosamine transport via PEP:Pyr PTS, encoded by U3K_RS09225 and unknown gene.
- ATP [cytosol] + gamma-butyrobetaine [extracellular space] + H2O [cytosol] → ADP [cytosol] + gamma-butyrobetaine [cytosol] + H+ [cytosol] + phosphate [cytosol]. gbbtn[c] ABC transport, encoded by unknown gene and U3K_RS07540 and unknown gene.
- D-gluconate [extracellular space] + H+ [extracellular space] ⇌ D-gluconate [cytosol] + H+ [cytosol]. D-gluconate transport via proton symport, reversible, encoded by U3K_RS16970.
- ATP [cytosol] + D-glucose [extracellular space] + H2O [cytosol] → ADP [cytosol] + D-glucose [cytosol] + H+ [cytosol] + phosphate [cytosol]. D-glucose transport via ABC system (EC 3.6.3.17), encoded by U3K_RS05105.
- D-glucose [extracellular space] + Phosphoenolpyruvate [cytosol] → D-Glucose 6-phosphate [cytosol] + Pyruvate [cytosol]. D-glucose transport via PEP:Pyr PTS, encoded by ((U3K_RS17140 or U3K_RS11290 or U3K_RS04985) and (U3K_RS04985 or U3K_RS17140) and (U3K_RS17140 or U3K_RS04985)) or (unknown gene and (U3K_RS04985 or U3K_RS17140) and (U3K_RS17140 or U3K_RS04985) and (U3K_RS04985 or U3K_RS17140 or U3K_RS11290) and U3K_RS09225) or (U3K_RS05245 and U3K_RS05245).
- ATP [cytosol] + L-glutamine [extracellular space] + H2O [cytosol] → ADP [cytosol] + L-glutamine [cytosol] + H+ [cytosol] + phosphate [cytosol]. L-glutamine transport via ABC system (EC 3.6.3.21), encoded by 1158699.3.1878_24.peg.
- ATP [cytosol] + L-glutamate [extracellular space] + H2O [cytosol] → ADP [cytosol] + L-glutamate [cytosol] + H+ [cytosol] + phosphate [cytosol]. L-glutamate transport via ABC system (EC 3.6.3.21), encoded by U3K_RS13670.
- L-glutamate [extracellular space] + H+ [extracellular space] ⇌ L-glutamate [cytosol] + H+ [cytosol]. L-glutamate transport via proton symport, reversible, encoded by U3K_RS16385.
- ATP [cytosol] + Glycyl-L-asparagine [extracellular space] + H2O [cytosol] → ADP [cytosol] + Glycyl-L-asparagine [cytosol] + H+ [cytosol] + phosphate [cytosol]. Glycyl-L-asparagine transport via ABC system, encoded by (U3K_RS08765 or U3K_RS08785) or (U3K_RS08755 or U3K_RS08795) or (U3K_RS08780 or U3K_RS08760) or U3K_RS16795 or (U3K_RS05220 or U3K_RS08775 or U3K_RS08770).
- ATP [cytosol] + Glycyl-L-aspartate [extracellular space] + H2O [cytosol] → ADP [cytosol] + Glycyl-L-aspartate [cytosol] + H+ [cytosol] + phosphate [cytosol]. Glycyl-L-aspartate transport via ABC system, encoded by (U3K_RS08785 or U3K_RS08765) or (U3K_RS08795 or U3K_RS08755) or (U3K_RS08760 or U3K_RS08780) or U3K_RS16795 or (U3K_RS08770 or U3K_RS08775 or U3K_RS05220).
- ATP [cytosol] + glycine betaine [extracellular space] + H2O [cytosol] → ADP [cytosol] + glycine betaine [cytosol] + H+ [cytosol] + phosphate [cytosol]. Glycine betaine transport via ABC system, encoded by unknown genes and U3K_RS07540) or U3K_RS07540.
- glycine betaine [extracellular space] + H+ [extracellular space] ⇌ glycine betaine [cytosol] + H+ [cytosol]. Glycine betaine transport via proton symport, reversible, encoded by U3K_RS15440 or U3K_RS10935.
- Glycerol 3-phosphate [extracellular space] + H+ [extracellular space] → Glycerol 3-phosphate [cytosol] + H+ [cytosol]. glycerol-3-phosphate transport in via proton symport irreversible, encoded by U3K_RS05700.
- ATP [cytosol] + Gly-Cys [extracellular space] + H2O [cytosol] → ADP [cytosol] + Gly-Cys [cytosol] + H+ [cytosol] + phosphate [cytosol]. Gly-Cys ABC transporter, encoded by (U3K_RS08785 or U3K_RS08765) or (U3K_RS08755 or U3K_RS08795) or (U3K_RS08780 or U3K_RS08760) or U3K_RS16795 or (U3K_RS08775 or U3K_RS08770 or U3K_RS05220).
- Glycerol [cytosol] ⇌ Glycerol [extracellular space]. Glycerol Transport via Channel, encoded by U3K_RS10680.
- ATP [cytosol] + Glycyl-L-glutamine [extracellular space] + H2O [cytosol] → ADP [cytosol] + Glycyl-L-glutamine [cytosol] + H+ [cytosol] + phosphate [cytosol]. Glycyl-L-glutamine transport via ABC system, encoded by (U3K_RS08785 or U3K_RS08765) or (U3K_RS08795 or U3K_RS08755) or (U3K_RS08760 or U3K_RS08780) or U3K_RS16795 or (U3K_RS05220 or U3K_RS08775 or U3K_RS08770).
- ATP [cytosol] + Glycyl-L-glutamate [extracellular space] + H2O [cytosol] → ADP [cytosol] + Glycyl-L-glutamate [cytosol] + H+ [cytosol] + phosphate [cytosol]. Glycyl-L-glutamate transport via ABC system, encoded by (U3K_RS08765 or U3K_RS08785) or (U3K_RS08755 or U3K_RS08795) or (U3K_RS08760 or U3K_RS08780) or U3K_RS16795 or (U3K_RS05220 or U3K_RS08775 or U3K_RS08770).
- Glycylleucine [extracellular space] + H+ [extracellular space] → Glycylleucine [cytosol] + H+ [cytosol]. Transport of Glycylleucine by the Apical Pept1 Amino Acid Transporters, encoded by (U3K_RS08785 or U3K_RS08765) or (U3K_RS08795 or U3K_RS08755) or (U3K_RS08780 or U3K_RS08760) or U3K_RS16795 or (U3K_RS08770 or U3K_RS08775 or U3K_RS05220).
- ATP [cytosol] + Glycyl-L-methionine [extracellular space] + H2O [cytosol] → ADP [cytosol] + Glycyl-L-methionine [cytosol] + H+ [cytosol] + phosphate [cytosol]. Glycyl-L-methionine transport via ABC system, encoded by (U3K_RS08785 or U3K_RS08765) or (U3K_RS08795 or U3K_RS08755) or (U3K_RS08760 or U3K_RS08780) or U3K_RS16795 or (U3K_RS08770 or U3K_RS08775 or U3K_RS05220).
- ATP [cytosol] + Glycylphenylalanine [extracellular space] + H2O [cytosol] → ADP [cytosol] + Glycylphenylalanine [cytosol] + H+ [cytosol] + phosphate [cytosol]. Glycyl-L-phenylalanine transport via ABC system, encoded by (U3K_RS08785 or U3K_RS08765) or (U3K_RS08755 or U3K_RS08795) or (U3K_RS08760 or U3K_RS08780) or U3K_RS16795 or (U3K_RS08775 or U3K_RS08770 or U3K_RS05220).